A KEGG organism pathway
Organism: Acinetobacter sp. C26M
The steps and any description are KEGG's general ones. This genome's genes are matched to them by orthology.
Only part of this genome's gene assignments is listed here.

Reactions:
- Sulfate <=> Adenylyl sulfate. ATP + Sulfate <=> Diphosphate + Adenylyl sulfate (R00529, EC 2.7.7.4). Catalysed by sulfate adenylyltransferase subunit 2: cysD (NDN11_12500).
- L-Serine => O-Acetyl-L-serine. L-Serine + Acetyl-CoA <=> O-Acetyl-L-serine + CoA (R00586, EC 2.3.1.30). Catalysed by serine O-acetyltransferase: cysE (NDN11_10915).

Name of this pathway: Sulfur metabolism - Acinetobacter sp. C26M
KEGG pathway accz00920
Class: Metabolism > Energy metabolism

Sulfur is an essential element for life and the metabolism of organic sulfur compounds plays an important role in the global sulfur cycle. Sulfur occurs in various oxidation states ranging from +6 in sulfate to -2 in sulfide (H2S). Sulfate reduction can occur in both an energy consuming assimilatory pathway and an energy producing dissimilatory pathway. The assimilatory pathway, which is found in a wide range of organisms, produces reduced sulfur compounds for the biosynthesis of S-containing amino acids and does not lead to direct excretion of sulfide. In the dissimilatory pathway, which is restricted to obligatory anaerobic bacterial and archaeal lineages, sulfate (or sulfur) is the terminal electron acceptor of the respiratory chain producing large quantities of inorganic sulfide. Both pathways start from the activation of sulfate by reaction with ATP to form adenylyl sulfate (APS). In the assimilatory pathway APS is converted to 3'-phosphoadenylyl sulfate (PAPS) and then reduced to sulfite, and sulfite is further reduced to sulfide by the assimilatory sulfite reductase. In the dissimilatory pathway APS is directly reduced to sulfite, and sulfite is further reduced to sulfide by the dissimilatory sulfite reductase. The capacity for oxidation of sulfur is quite widespread among bacteria and archaea, comprising phototrophs and chemolithoautotrophs. The SOX (sulfur-oxidation) system is a well-known sulfur oxidation pathway and is found in both photosynthetic and non-photosynthetic sulfur-oxidizing bacteria. Green sulfur bacteria and purple sulfur bacteria carry out anoxygenic photosynthesis with reduced sulfur compounds such as sulfide and elemental sulfur, as well as thiosulfate (in some species with the SOX system), as the electron donor for photoautotrophic growth. In some chemolithoautotrophic sulfur oxidizers (such as Thiobacillus denitrificans), it has been suggested that dissimilatory sulfur reduction enzymes operate in the reverse direction, forming a sulfur oxidation pathway from sulfite to APS and then to sulfate.
